# Sulfur relay system - Xanthomonas campestris pv. campestris 8004
KEGG pathway xcb04122
Organism: Xanthomonas campestris pv. campestris 8004 (Prokaryotes > Bacteria > other Gammaproteobacteria > Xanthomonas)
Projected from a reference pathway through KEGG orthologs, so not all of it need apply to this organism.
Class: Genetic Information Processing > Folding, sorting and degradation

## Interactions and regulation (reference wiring, genes placed by orthology)
* Key: -> activation, -| inhibition, => induced expression, =| repressed expression, --- binding, -+- dissociation, ..> indirect effect, -/- lost interaction, ... state change.
* XC_3246 [moaD] -> XC_3245 [MOCS2B]

## Genes
* XC_2697: thiosulfate sulfurtransferase [K01011; EC 2.8.1.1, 2.8.1.2]
* XC_2221: tRNA methyltransferase [K00566; EC 2.8.1.13]
* XC_3245: molybdopterin-converting factor chain 2 [K03635; EC 2.8.1.12]
* XC_3249: molybdenum cofactor biosynthesis protein A [K03639; EC 4.1.99.22]
* XC_3246: molybdopterin-converting factor chain 1 [K03636]
* XC_3247: molybdenum cofactor biosynthesis protein C [K03637; EC 4.6.1.17]
* XC_3365: molybdopterin biosynthesis protein B [K03638; EC 2.7.7.75]
* XC_1016: conserved hypothetical protein [K03154]
